Cofactor and Prosthetic Group Biosynthesis, FeS clusters metabolism in Pseudomonas putida KT2440
Subsystem of lb-wt_exponential_phaseContext_Model (extrevaro/e-merlin), a genome-scale metabolic model of Pseudomonas putida KT2440. It holds 3 reactions and 5 genes.
The model file names no subsystems; reactions are grouped by the subsystem or pathway that their identifiers have in BiGG, VMH, KEGG or MetaCyc, so a group may be only a fragment of its pathway.

1. ISC 2Fe 2S Synthesis (I2FE2SSfdx)
   2 Ferredoxin oxided form 2Fe 2S + 2 Fe2+ + 2 IscS with bound sulfur + IscU scaffold protein -> 2 Ferredoxin oxided form 2Fe 2S + 4 H+ + 2 IscS sulfur acceptor protein + IscU with bound [2Fe-2S] cluster  (cytosol)
   Genes: (PP_0842 and PP_0843 and PP_0844 and PP_0847) or (PP_0843 and PP_0844 and PP_0847 and PP_2435)

2. ISC 2Fe 2S Synthesis II (I2FE2SS2fdx)
   2 Ferredoxin oxided form 2Fe 2S + 2 Fe2+ + 2 IscS with bound sulfur + IscU with bound [2Fe-2S] cluster -> 2 Ferredoxin oxided form 2Fe 2S + 4 H+ + 2 IscS sulfur acceptor protein + IscU with two bound [2Fe-2S] clusters  (cytosol)
   Genes: (PP_0842 and PP_0843 and PP_0844 and PP_0847) or (PP_0843 and PP_0844 and PP_0847 and PP_2435)

3. ISC 4Fe 4S Reduction (I4FE4SRfdx)
   2 Ferredoxin oxided form 2Fe 2S + 4 H+ + IscU with two bound [2Fe-2S] clusters -> 2 Ferredoxin oxided form 2Fe 2S + IscU with bound [4Fe-4S] cluster  (cytosol)
   Genes: PP_0843 and PP_0847